One subsystem of output_pathwaytools_sf301 (PaulineGHG/aucomana), a genome-scale metabolic model of an organism or community that the file does not name: 4 reactions and 5 genes.

1. glucose-1-phosphate adenylyltransferase
   H+ + ATP + α-D-glucopyranose 1-phosphate → ADP-α-D-glucose + diphosphate  (cytosol)
   Genes: SF3453

2. glycogen synthase
   ADP-α-D-glucose + a (1→4)-α-D-glucan ⇌ ADP + a (1→4)-α-D-glucan  (cytosol)
   Genes: SF3452

3. 1,4-alpha-glucan branching enzyme
   a (1→4)-α-D-glucan → a glycogen  (cytosol)
   Genes: SF3455

4. phosphoglucomutase
   α-D-glucopyranose 1-phosphate ⇌ D-glucopyranose 6-phosphate  (cytosol)
   Genes: (SF0605) or (SF3216)

Genes: SF3453, SF3455, SF3452, SF0605, SF3216

Subsystem: glycogen biosynthesis I (from ADP-D-Glucose)